Limonene and pinene degradation - Kosakonia sp. CCTCC M2018092
KEGG pathway kot00903
Organism: Kosakonia sp. CCTCC M2018092 (Prokaryotes > Bacteria > Enterobacteria > Kosakonia)
Genes are placed on KEGG's reference pathway by orthology. The organism may not use every step.
Class: Metabolism > Metabolism of terpenoids and polyketides

Reactions
* (3S,6R)-6-Isopropenyl-3-methyl-2-oxo-oxepanone => (5R)-6-Hydroxy-5-isopropenyl-2-methylhexanoate. (3S,6R)-6-Isopropenyl-3-methyl-2-oxo-oxepanone + H2O <=> (5R)-6-Hydroxy-5-isopropenyl-2-methylhexanoate (R06391, EC 3.1.1.83). Catalysed by epsilon-lactone hydrolase: EH164_13480.
* (4R,7R)-4-Isopropenyl-7-methyl-2-oxo-oxepanone => (3R)-6-Hydroxy-3-isopropenyl-heptanoate. (4R,7R)-4-Isopropenyl-7-methyl-2-oxo-oxepanone + H2O <=> (3R)-6-Hydroxy-3-isopropenyl-heptanoate (R06390, EC 3.1.1.83). Catalysed by epsilon-lactone hydrolase: EH164_13480.
* (3S,6S)-6-Isopropenyl-3-methyl-2-oxo-oxepanone => (5S)-6-Hydroxy-5-isopropenyl-2-methylhexanoate. (3S,6S)-6-Isopropenyl-3-methyl-2-oxo-oxepanone + H2O <=> (5S)-6-Hydroxy-5-isopropenyl-2-methylhexanoate (R06393, EC 3.1.1.83). Catalysed by epsilon-lactone hydrolase: EH164_13480.
* (4S,7R)-4-Isopropenyl-7-methyl-2-oxo-oxepanone => (3S)-6-Hydroxy-3-isopropenyl-heptanoate. (4S,7R)-4-Isopropenyl-7-methyl-2-oxo-oxepanone + H2O <=> (3S)-6-Hydroxy-3-isopropenyl-heptanoate (R06392, EC 3.1.1.83). Catalysed by epsilon-lactone hydrolase: EH164_13480.
